One subsystem of Oscillatoria-nigro-viridis (paromita98/RECONSTRUCTION-OF-GENOME-SCALE-METABOLIC-MODEL), a genome-scale metabolic model of an organism or community that the file does not name: 27 reactions and 11 genes.

1. (S)-malate:NAD+ oxidoreductase, EC 1.1.1.37
   NAD + L-Malate <-> H+ + NADH + Oxaloacetate  (cytosol)
   Genes: NC_019729_1_5493174_5493995

2. acetyl-CoA:oxaloacetate C-acetyltransferase (thioester-hydrolysing), EC 2.3.3.3, 2.3.3.16, 2.3.3.1, 4.1.3.7
   H2O + Acetyl-CoA + Oxaloacetate -> H+ + CoA + Citrate  (cytosol)
   Genes: NC_019729_1_2637468_2636383

3. citrate hydroxymutase, EC 4.2.1.3, 4.2.1.4
   Citrate <-> Isocitrate  (cytosol)
   Genes: NC_019729_1_5505146_5507746

4. Isocitrate:NADP+ oxidoreductase (decarboxylating), EC 1.1.1.42
   NADP + Isocitrate -> CO2 + 2-Oxoglutarate + NADPH  (cytosol)
   Genes: NC_019729_1_5228460_5229875

5. 2-Oxoglutarate carboxy-lyase, EC 4.1.1.71
   H+ + 2-Oxoglutarate -> CO2 + 4-Oxobutanoate  (cytosol)
   Genes: NC_019729_1_1106885_1108567 or NC_019729_1_151856_150222

6. Succinate-semialdehyde:NADP+ oxidoreductase, EC 1.2.1.16
   H2O + NADP + 4-Oxobutanoate -> 2 H+ + NADPH + Succinate  (cytosol)
   Genes: NC_019729_1_153372_151996 or NC_019729_1_3263747_3262245 or NC_019729_1_976207_977715

7. fumarate reductase complex (i.e. FRD, involved in anaerobic respiration, repressed in aerobic respiration), EC 1.3.5.1
   Succinate + Ubiquinone-8 -> Fumarate + Ubiquinol-8  (cytosol)
   Genes: NC_019729_1_870793_869066

8. (S)-malate hydro-lyase (fumarate-forming), EC 4.2.1.2
   L-Malate <-> H2O + Fumarate  (cytosol)
   Genes: NC_019729_1_2563492_2564862

9. fumarate reductase, EC 1.3.5.1
   Fumarate + Menaquinol 8 -> Succinate + Menaquinone 8  (cytosol)

10. Succinic dehydrogenase, EC 1.3.5.1
   Succinate + Ubiquinone-6 -> Fumarate + Ubiquinol-6  (cytosol)
   Genes: NC_019729_1_870793_869066

11. fumarate reductase, EC 1.3.5.1
   Fumarate + 2-Demethylmenaquinol 8 -> Succinate + 2-Demethylmenaquinone 8  (cytosol)

12. succinate dehydrogenase (menaquinol 7:0 proton), EC 1.3.5.1
   Fumarate [cytosol] + mql7 [extracellular space] <-> Succinate [cytosol] + Menaquinone 7 [extracellular space]

13. succinate dehydrogenase (methylmenaquinol 7: 0proton), EC 1.3.5.1
   Fumarate [cytosol] + methymenaquinol 7 [extracellular space] -> Succinate [cytosol] + methylmenaquinone 7 [extracellular space]

14. menaquinone biosynthesis protein-related, EC 4.1.1.71
   H+ + 2-Oxoglutarate + Isochorismate -> CO2 + Pyruvate + SHCHC  (cytosol)
   Genes: NC_019729_1_1106885_1108567 or NC_019729_1_151856_150222

15. Isocitrate:NADP+ oxidoreductase (decarboxylating), EC 1.1.1.42
   NADP + Isocitrate <-> H+ + NADPH + Oxalosuccinate  (cytosol)
   Genes: NC_019729_1_5228460_5229875

16. oxalosuccinate carboxy-lyase (2-oxoglutarate-forming), EC 1.1.1.42
   H+ + Oxalosuccinate -> CO2 + 2-Oxoglutarate  (cytosol)
   Genes: NC_019729_1_5228460_5229875

17. Isocitrate:NADP+ oxidoreductase, EC 1.1.1.42
   NADP + D-threo-Isocitric acid <-> H+ + NADPH + Oxalosuccinate  (cytosol)
   Genes: NC_019729_1_5228460_5229875

18. Isocitrate:NADP+ oxidoreductase, EC 1.1.1.42
   NADP + D-erythro-Isocitric acid <-> H+ + NADPH + Oxalosuccinate  (cytosol)
   Genes: NC_019729_1_5228460_5229875

19. isocitrate hydro-lyase (cis-aconitate-forming), EC 4.2.1.3, 4.2.1.4
   Isocitrate <-> H2O + cis-Aconitate  (cytosol)
   Genes: NC_019729_1_5505146_5507746

20. citrate hydro-lyase (cis-aconitate-forming), EC 4.2.1.3, 4.2.1.4
   Citrate <-> H2O + cis-Aconitate  (cytosol)
   Genes: NC_019729_1_5505146_5507746

21. isocitrate hydro-lyase (cis-aconitate-forming), EC 4.2.1.3, 4.2.1.4
   D-threo-Isocitric acid <-> H2O + cis-Aconitate  (cytosol)
   Genes: NC_019729_1_5505146_5507746

22. isocitrate hydro-lyase (cis-aconitate-forming), EC 4.2.1.3, 4.2.1.4
   D-erythro-Isocitric acid <-> H2O + cis-Aconitate  (cytosol)
   Genes: NC_019729_1_5505146_5507746

23. citrate hydroxymutase, EC 4.2.1.3, 4.2.1.4
   Citrate <-> D-threo-Isocitric acid  (cytosol)
   Genes: NC_019729_1_5505146_5507746

24. Isocitrate:NADP+ oxidoreductase (decarboxylating), EC 1.1.1.42
   NADP + D-threo-Isocitric acid -> CO2 + 2-Oxoglutarate + NADPH  (cytosol)
   Genes: NC_019729_1_5228460_5229875

25. citrate hydroxymutase, EC 4.2.1.3, 4.2.1.4
   Citrate <-> D-erythro-Isocitric acid  (cytosol)
   Genes: NC_019729_1_5505146_5507746

26. Isocitrate:NADP+ oxidoreductase (decarboxylating), EC 1.1.1.42
   NADP + D-erythro-Isocitric acid -> CO2 + 2-Oxoglutarate + NADPH  (cytosol)
   Genes: NC_019729_1_5228460_5229875

27. alpha-ketoglutarate decarboxylase, EC 4.1.1.71
   CO2 + Succinatesemialdehyde-thiamindiphosphateanion -> H+ + TPP + 2-Oxoglutarate  (cytosol)
   Genes: NC_019729_1_1106885_1108567 or NC_019729_1_151856_150222

Genes: NC_019729_1_5228460_5229875, NC_019729_1_1106885_1108567, NC_019729_1_151856_150222, NC_019729_1_5493174_5493995, NC_019729_1_2637468_2636383, NC_019729_1_153372_151996, NC_019729_1_3263747_3262245, NC_019729_1_976207_977715, NC_019729_1_2563492_2564862, NC_019729_1_5505146_5507746, NC_019729_1_870793_869066

Subsystem: TCA cycle IV (2-oxoglutarate decarboxylase)